Metabolic pathways - Duncaniella dubosii (part 5 of 5)
KEGG pathway ddb01100
Organism: Duncaniella dubosii (Prokaryotes > Bacteria > Bacteroidota > Duncaniella)
The steps and any description are KEGG's general ones. This genome's genes are matched to them by orthology.

Further reactions
* L-Xylulose <=> L-Xylulose 1-phosphate. ATP + L-Xylulose <=> ADP + L-Xylulose 1-phosphate (R01902, EC 2.7.1.5). Catalysed by rhamnulokinase: E7747_00875, E7747_05725.
* L-Xylulose 1-phosphate <=> Glycolaldehyde. L-Xylulose 1-phosphate <=> Glycerone phosphate + Glycolaldehyde (R01785, EC 4.1.2.19). Catalysed by rhamnulose-1-phosphate aldolase: rhaD (E7747_00890).
* L-Arabinose <=> L-Ribulose (R01761, EC 5.3.1.4). Catalysed by L-arabinose isomerase: araA (E7747_08065).
* Nicotinate D-ribonucleotide <=> Nicotinate. Nicotinate D-ribonucleotide + Diphosphate + ADP + Orthophosphate <=> Nicotinate + 5-Phospho-alpha-D-ribose 1-diphosphate + ATP + H2O + H+ (R01724, EC 6.3.4.21). Catalysed by nicotinate phosphoribosyltransferase: pncB (E7747_13670).
* Nicotinate D-ribonucleotide <=> Deamino-NAD+. Deamino-NAD+ + H2O <=> AMP + Nicotinate D-ribonucleotide (R03004, EC 3.6.1.22). Catalysed by NAD+ diphosphatase: E7747_12435.
* Nicotinate D-ribonucleotide <=> Nicotinate D-ribonucleoside. Nicotinate D-ribonucleotide + H2O <=> Nicotinate D-ribonucleoside + Orthophosphate (R03346, EC 3.1.3.5). Catalysed by 5'/3'-nucleotidase: surE; 5'-nucleotidase / UDP-sugar diphosphatase: E7747_08315.
* Nicotinate D-ribonucleoside <=> Nicotinate. Nicotinate D-ribonucleoside + Orthophosphate <=> Nicotinate + alpha-D-Ribose 1-phosphate + H+ (R02295, EC 2.4.2.1). Catalysed by purine-nucleoside phosphorylase: E7747_08285.
* NAD+ <=> NADP+. ATP + NAD+ <=> ADP + NADP+ (R00104, EC 2.7.1.23). Catalysed by NAD+ kinase: E7747_02840.
* dGDP <=> dGMP. ATP + dGMP <=> ADP + dGDP (R02090, EC 2.7.4.8). Catalysed by guanylate kinase: E7747_00110, E7747_10725.
* dCDP <=> dCMP. ATP + dCMP <=> ADP + dCDP (R01665, EC 2.7.4.25). Catalysed by CMP/dCMP kinase: E7747_14160.
* L-Galactose <=> L-Galactono-1,5-lactone. L-Galactose + NADP+ <=> L-Galactono-1,5-lactone + NADPH + H+ (R12156, EC 1.1.1.-). Catalysed by L-galactose 1-dehydrogenase (NADP+): E7747_09575.
* L-Galactono-1,5-lactone <=> L-Galactonate. L-Galactono-1,5-lactone + H2O <=> L-Galactonate (R12155, EC 3.1.1.-). Catalysed by L-galactono-1,5-lactonase: E7747_09580.
* L-Galactonate <=> D-Tagaturonate. L-Galactonate + NAD+ <=> D-Tagaturonate + NADH + H+ (R12146, EC 1.1.1.414). Catalysed by L-galactonate 5-dehydrogenase: E7747_09585.
* L-Alanine <=> Pyruvate. L-Alanine + NAD+ + H2O <=> Pyruvate + Ammonia + NADH + H+ (R00396, EC 1.4.1.1). Catalysed by alanine dehydrogenase: E7747_07385.
* L-Alanine <=> D-Alanine (R00401, EC 5.1.1.1). Catalysed by Alr-MurF fusion protein: E7747_00240.
* Indole <=> L-Tryptophan. L-Serine + Indole <=> L-Tryptophan + H2O (R00674, EC 4.2.1.20). Catalysed by tryptophan synthase beta chain: trpB; tryptophan synthase beta chain: E7747_03535.
* O-Phospho-L-serine <=> L-Cysteine. O-Phospho-L-serine + Hydrogen sulfide <=> L-Cysteine + Orthophosphate (R07274, EC 2.5.1.47). Catalysed by cysteine synthase: cysK.
* Thymidine <=> dTMP. ATP + Thymidine <=> ADP + dTMP (R01567, EC 2.7.1.21). Catalysed by thymidine kinase: E7747_13100.
* dTTP <=> dTMP. dTTP + H2O <=> dTMP + Diphosphate (R11323, EC 3.6.1.-). Catalysed by nucleoside triphosphate pyrophosphatase: maf.
* Thymidine <=> dTMP. dTMP + H2O <=> Thymidine + Orthophosphate (R01569, EC 3.1.3.5). Catalysed by 5'/3'-nucleotidase: surE; 5'-nucleotidase / UDP-sugar diphosphatase: E7747_08315.
* 7,8-Diaminononanoate <=> 8-Amino-7-(carboxyamino)nonanoate. 7,8-Diaminononanoate + CO2 <=> 8-Amino-7-(carboxyamino)nonanoate (R12933, EC 6.3.3.3). Catalysed by dethiobiotin synthetase: bioD.
* Biotin <=> Biotinyl-5'-AMP. ATP + Biotin <=> Diphosphate + Biotinyl-5'-AMP (R01074, EC 6.3.4.15). Catalysed by BirA family transcriptional regulator, biotin operon repressor / biotin---[acetyl-CoA-carboxylase] ligase: E7747_06940.
* Biotinyl-5'-AMP <=> Holo-[carboxylase]. Biotinyl-5'-AMP + Apo-[carboxylase] <=> AMP + Holo-[carboxylase] (R05145, EC 6.3.4.15). Catalysed by BirA family transcriptional regulator, biotin operon repressor / biotin---[acetyl-CoA-carboxylase] ligase: E7747_06940.
* HCO3- <=> CO2. HCO3- + H+ <=> CO2 + H2O (R10092, EC 4.2.1.1). Catalysed by carbonic anhydrase: E7747_04250.
* Starch <=> alpha-D-Glucose. Starch + H2O <=> D-Glucose + Starch (R01790, EC 3.2.1.3). Catalysed by glucan 1,4-alpha-glucosidase: E7747_05035.
* Starch <=> Dextrin. Starch <=> Dextrin + Maltose (R02112, EC 3.2.1.1). Catalysed by alpha-amylase: E7747_13255; alpha-amylase: E7747_03365.
* Maltodextrin <=> Maltose. Maltodextrin + H2O <=> Maltose (R11262, EC 3.2.1.1). Catalysed by alpha-amylase: E7747_13255; alpha-amylase: E7747_03365.
* Maltose <=> D-Glucose. Amylose + n D-Glucose <=> n Maltose (R05196, EC 2.4.1.25). Catalysed by 4-alpha-glucanotransferase: E7747_01745.
* Tetrahydrobiopterin <=> 7,8-Dihydrobiopterin. Tetrahydrobiopterin + NADP+ <=> 7,8-Dihydrobiopterin + NADPH + H+ (R11765, EC 1.5.1.3). Catalysed by dihydrofolate reductase: E7747_11880.
* Naringenin 7-O-beta-D-glucoside <=> Naringin. Naringin + H2O <=> Naringenin 7-O-beta-D-glucoside + beta-L-Rhamnose (R13064, EC 3.2.1.40). Catalysed by alpha-L-rhamnosidase: E7747_00390.
* Naringenin <=> Naringenin 7-O-beta-D-glucoside. Naringenin 7-O-beta-D-glucoside + H2O <=> Naringenin + beta-D-Glucose (R13081, EC 3.2.1.21). Catalysed by beta-glucosidase: E7747_08585.
* (S)-4-Hydroxymandelonitrile <=> Dhurrin. Dhurrin + H2O <=> (S)-4-Hydroxymandelonitrile + beta-D-Glucose (R10035, EC 3.2.1.21). Catalysed by beta-glucosidase: E7747_08585.
* Propanoate <=> Propanoyl phosphate. ATP + Propanoate <=> ADP + Propanoyl phosphate (R01353, EC 2.7.2.1). Catalysed by acetate kinase: E7747_00170.
* D-Tagatose 6-phosphate <=> D-Tagatose 1,6-bisphosphate. D-Tagatose 6-phosphate + ATP <=> D-Tagatose 1,6-bisphosphate + ADP (R03236, EC 2.7.1.11). Catalysed by 6-phosphofructokinase 1: pfkA.
* D-Tagatose 6-phosphate <=> D-Tagatose 1,6-bisphosphate. CTP + D-Tagatose 6-phosphate <=> CDP + D-Tagatose 1,6-bisphosphate (R03237, EC 2.7.1.11). Catalysed by 6-phosphofructokinase 1: pfkA.
* D-Tagatose 6-phosphate <=> D-Tagatose 1,6-bisphosphate. UTP + D-Tagatose 6-phosphate <=> UDP + D-Tagatose 1,6-bisphosphate (R03238, EC 2.7.1.11). Catalysed by 6-phosphofructokinase 1: pfkA.
* D-Tagatose 6-phosphate <=> D-Tagatose 1,6-bisphosphate. ITP + D-Tagatose 6-phosphate <=> IDP + D-Tagatose 1,6-bisphosphate (R03239, EC 2.7.1.11). Catalysed by 6-phosphofructokinase 1: pfkA.
* myo-Inositol 4-phosphate <=> myo-Inositol. myo-Inositol 4-phosphate + H2O <=> myo-Inositol + Orthophosphate (R01186, EC 3.1.3.25). Catalysed by myo-inositol-1(or 4)-monophosphatase: E7747_00195.
* N-Carbamoylputrescine <=> Putrescine. N-Carbamoylputrescine + H2O <=> Putrescine + CO2 + Ammonia (R01152, EC 3.5.1.53). Catalysed by N-carbamoylputrescine amidase: E7747_11900.
* Putrescine <=> N-Acetylputrescine. Acetyl-CoA + Putrescine <=> CoA + N-Acetylputrescine (R01154, EC 2.3.1.57). Catalysed by diamine N-acetyltransferase: E7747_13740.
* N1-[(S)-3-amino-3-carboxypropyl]agmatine <=> N1-(3-Aminopropyl)agmatine. N1-[(S)-3-amino-3-carboxypropyl]agmatine <=> N1-(3-Aminopropyl)agmatine + CO2 (R13284, EC 4.1.1.127). Catalysed by carboxyaminopropylagmatine decarboxylase: nspC (E7747_02390).
* 3,4-Dihydroxymandelaldehyde <=> 3,4-Dihydroxyphenylethyleneglycol. 3,4-Dihydroxyphenylethyleneglycol + NAD+ <=> 3,4-Dihydroxymandelaldehyde + NADH + H+ (R04880, EC 1.1.1.1). Catalysed by alcohol dehydrogenase: E7747_15670.
* 3'-Phosphoadenylyl sulfate <=> Adenylyl sulfate. 3'-Phosphoadenylyl sulfate + H2O <=> Adenylyl sulfate + Orthophosphate (R00508, EC 3.1.3.7). Catalysed by bifunctional oligoribonuclease and PAP phosphatase NrnA: E7747_15875.
* Galactitol <=> Galactitol 1-phosphate. Galactitol + Protein N(pi)-phospho-L-histidine <=> Galactitol 1-phosphate + Protein histidine (R05570, EC 2.7.1.200). Catalysed by galactitol PTS system EIIC component: E7747_12620.
* D-Galactose <=> D-Tagatose (R13545, EC 5.3.1.4). Catalysed by L-arabinose isomerase: araA.
* Arabinan <=> L-Arabinose. Arabinan + H2O <=> Arabinan + L-Arabinose (R01762, EC 3.2.1.55). Catalysed by alpha-L-arabinofuranosidase: E7747_15695; arabinoxylan arabinofuranohydrolase: E7747_01105, E7747_14465, E7747_14475.
* Lactose <=> alpha-D-Glucose + D-Galactose. Lactose + H2O <=> alpha-D-Glucose + D-Galactose (R01678, EC 3.2.1.23). Catalysed by beta-galactosidase: E7747_00435, E7747_00870, E7747_08590, E7747_08600, E7747_15690.
* sn-Glycerol 3-phosphate <=> Glycerone phosphate. sn-Glycerol 3-phosphate + NAD+ <=> Glycerone phosphate + NADH + H+ (R00842, EC 1.1.1.94). Catalysed by glycerol-3-phosphate dehydrogenase (NAD(P)+): E7747_09850.
* sn-Glycerol 3-phosphate <=> Glycerone phosphate. sn-Glycerol 3-phosphate + NADP+ <=> Glycerone phosphate + NADPH + H+ (R00844, EC 1.1.1.94). Catalysed by glycerol-3-phosphate dehydrogenase (NAD(P)+): E7747_09850.
* 1-Organyl-2-lyso-sn-glycero-3-phosphocholine <=> 1-Radyl-2-acyl-sn-glycero-3-phosphocholine. 1-Radyl-2-acyl-sn-glycero-3-phosphocholine + H2O <=> 1-Organyl-2-lyso-sn-glycero-3-phosphocholine + Carboxylate (R07387, EC 3.1.1.4). Catalysed by phospholipase A1/A2: E7747_07190.
* Ethylene glycol <=> Glycolaldehyde. Ethylene glycol + NAD+ <=> Glycolaldehyde + NADH + H+ (R01781, EC 1.1.1.77). Catalysed by lactaldehyde reductase: fucO (E7747_00775).
* 5-Dehydro-4-deoxy-D-glucuronate <=> (4S)-4,6-Dihydroxy-2,5-dioxohexanoate (R04383, EC 5.3.1.17). Catalysed by 4-deoxy-L-threo-5-hexosulose-uronate ketol-isomerase: kduI (E7747_12625).
* Phosphatidylglycerophosphate <=> Phosphatidylglycerol. Phosphatidylglycerophosphate + H2O <=> Phosphatidylglycerol + Orthophosphate (R02029, EC 3.1.3.27). Catalysed by phosphatidylglycerophosphatase A: E7747_05105.
* Cardiolipin <=> Phosphatidylglycerol. 2 Phosphatidylglycerol <=> Cardiolipin + Glycerol (R07390, EC 2.7.8.-). Catalysed by cardiolipin synthase A/B: cls (E7747_14335).
* D-Glucose 6-phosphate <=> D-Glucose. ATP + D-Glucose <=> ADP + D-Glucose 6-phosphate (R00299, EC 2.7.1.2). Catalysed by glucokinase: E7747_04045.
* D-Glucose 6-phosphate <=> D-Fructose 6-phosphate (R00771, EC 5.3.1.9). Catalysed by glucose-6-phosphate isomerase: E7747_09845.
* D-Glucose 6-phosphate <=> 1D-myo-Inositol 3-phosphate (R07324, EC 5.5.1.4). Catalysed by myo-inositol-1-phosphate synthase: E7747_06380.
* Lactosylceramide <=> Glucosylceramide. Lactosylceramide + H2O <=> Glucosylceramide + D-Galactose (R03355, EC 3.2.1.23). Catalysed by beta-galactosidase: E7747_00435, E7747_00870, E7747_08590, E7747_08600, E7747_15690.
* Cys-Gly <=> Glycine + L-Cysteine. Cys-Gly + H2O <=> L-Cysteine + Glycine (R00899, EC 3.4.13.-). Catalysed by dipeptidase D: E7747_01815.
* R-S-Cysteinylglycine <=> S-Substituted L-cysteine. R-S-Cysteinylglycine + H2O <=> S-Substituted L-cysteine + Glycine (R04951, EC 3.4.13.-). Catalysed by dipeptidase D: E7747_01815.
* L-Fucose <=> L-Fuculose (R03163, EC 5.3.1.25, 5.3.1.3). Catalysed by L-fucose/D-arabinose isomerase: fucI (E7747_09610).
* L-Asparagine <=> L-Aspartate. ATP + L-Aspartate + Ammonia <=> AMP + Diphosphate + L-Asparagine (R00483, EC 6.3.1.1). Catalysed by aspartate--ammonia ligase: E7747_12590.
* L-Asparagine <=> L-Aspartate. L-Asparagine + H2O <=> L-Aspartate + Ammonia (R00485, EC 3.5.1.1). Catalysed by L-asparaginase: E7747_02370.
* ITP <=> IMP. ITP + H2O <=> IMP + Diphosphate (R00720, EC 3.6.1.66). Catalysed by XTP/dITP diphosphohydrolase: E7747_06015.
* ITP <=> IDP. ATP + IDP <=> ADP + ITP (R00722, EC 2.7.4.6). Catalysed by nucleoside-diphosphate kinase: E7747_06200.
* Ethanol <=> Acetaldehyde. Ethanol + NAD+ <=> Acetaldehyde + NADH + H+ (R00754, EC 1.1.1.1). Catalysed by alcohol dehydrogenase: E7747_15670.
* Dolichyl phosphate D-mannose <=> GDP-mannose + Dolichyl phosphate. GDP-mannose + Dolichyl phosphate <=> GDP + Dolichyl phosphate D-mannose (R01009, EC 2.4.1.83). Catalysed by dolichol-phosphate mannosyltransferase: E7747_06405.
* ADP-ribose <=> D-Ribose 5-phosphate. ADP-ribose + H2O <=> AMP + D-Ribose 5-phosphate (R01054, EC 3.6.1.13, 3.6.1.-). Catalysed by ADP-ribose diphosphatase: E7747_04190.
* O-Acetyl-L-homoserine <=> L-Homocysteine. O-Acetyl-L-homoserine + Hydrogen sulfide <=> L-Homocysteine + Acetate (R01287, EC 2.5.1.49). Catalysed by O-acetylhomoserine (thiol)-lyase: E7747_08160.
* 2-Oxosuccinamate <=> Oxaloacetate. 2-Oxosuccinamate + H2O <=> Oxaloacetate + Ammonia (R00348, EC 3.5.1.3). Catalysed by omega-amidase: E7747_14195.
* Acyl-[acyl-carrier protein] <=> trans-2,3-Dehydroacyl-[acyl-carrier protein]. Acyl-[acyl-carrier protein] + NADP+ <=> trans-2,3-Dehydroacyl-[acyl-carrier protein] + NADPH + H+ (R01404, EC 1.3.1.10). Catalysed by enoyl-[acyl-carrier protein] reductase I: E7747_00905.
* 1,4-beta-D-Xylan <=> D-Xylose. D-Xylose + 1,4-beta-D-Xylan <=> 1,4-beta-D-Xylan + H2O (R01433, EC 3.2.1.37). Catalysed by xylan 1,4-beta-xylosidase: E7747_04210, E7747_08110, E7747_14520.
* D-Xylose <=> D-Xylulose (R01432, EC 5.3.1.5). Catalysed by xylose isomerase: xylA.
* Cob(I)alamin <=> Cobamide coenzyme. ATP + Cob(I)alamin <=> Triphosphate + Cobamide coenzyme (R01492, EC 2.5.1.17). Catalysed by cob(I)alamin adenosyltransferase: E7747_04515.
* Deoxycytidine <=> dCMP. dCMP + H2O <=> Deoxycytidine + Orthophosphate (R01664, EC 3.1.3.5). Catalysed by 5'/3'-nucleotidase: surE; 5'-nucleotidase / UDP-sugar diphosphatase: E7747_08315.
* (R)-S-Lactoylglutathione <=> (R)-Lactate. (R)-S-Lactoylglutathione + H2O <=> Glutathione + (R)-Lactate (R01736, EC 3.1.2.6). Catalysed by hydroxyacylglutathione hydrolase: E7747_13695.
* O-Acetyl-L-homoserine <=> L-Homoserine. Acetyl-CoA + L-Homoserine <=> CoA + O-Acetyl-L-homoserine (R01776, EC 2.3.1.31). Catalysed by homoserine O-acetyltransferase/O-succinyltransferase: metX.
* O-Acetyl-L-homoserine <=> L-Homocysteine. O-Acetyl-L-homoserine + Thiosulfate + Thioredoxin + H+ <=> L-Homocysteine + Sulfite + Thioredoxin disulfide + Acetate (R02026). Catalysed by O-acetylhomoserine (thiol)-lyase: E7747_08160.
* Propane-1,2-diol <=> (S)-Lactaldehyde. Propane-1,2-diol + NAD+ <=> (S)-Lactaldehyde + NADH + H+ (R02257, EC 1.1.1.77). Catalysed by lactaldehyde reductase: fucO.
* Arachidonate <=> Phosphatidylcholine. Phosphatidylcholine + H2O <=> 1-Acyl-sn-glycero-3-phosphocholine + Arachidonate (R01317, EC 3.1.1.4). Catalysed by phospholipase A1/A2: E7747_07190.
* Nicotinamide-beta-riboside <=> Nicotinamide. Nicotinamide-beta-riboside + Orthophosphate <=> Nicotinamide + alpha-D-Ribose 1-phosphate (R02294, EC 2.4.2.1). Catalysed by purine-nucleoside phosphorylase: E7747_08285.
* Nicotinamide-beta-riboside <=> Nicotinamide D-ribonucleotide. Nicotinamide D-ribonucleotide + H2O <=> Nicotinamide-beta-riboside + Orthophosphate (R02323, EC 3.1.3.5). Catalysed by 5'/3'-nucleotidase: surE; 5'-nucleotidase / UDP-sugar diphosphatase: E7747_08315.
* Nicotinamide D-ribonucleotide <=> NAD+. NAD+ + H2O <=> AMP + Nicotinamide D-ribonucleotide (R00103, EC 3.6.1.22). Catalysed by NAD+ diphosphatase: E7747_12435.
* Nicotinamide D-ribonucleotide <=> NAD+. ATP + Nicotinamide D-ribonucleotide <=> Diphosphate + NAD+ (R00137, EC 2.7.7.18). Catalysed by nicotinate-nucleotide adenylyltransferase: E7747_00105.
* L-Rhamnose <=> L-Rhamnulose (R02437, EC 5.3.1.14). Catalysed by L-rhamnose isomerase: E7747_00880, E7747_05720.
* L-Rhamnulose <=> L-Rhamnulose 1-phosphate. ATP + L-Rhamnulose <=> ADP + L-Rhamnulose 1-phosphate (R03014, EC 2.7.1.5). Catalysed by rhamnulokinase: E7747_00875, E7747_05725.
* L-Rhamnulose 1-phosphate <=> Glycerone phosphate. L-Rhamnulose 1-phosphate <=> Glycerone phosphate + (S)-Lactaldehyde (R02263, EC 4.1.2.19). Catalysed by rhamnulose-1-phosphate aldolase: rhaD.
* Deoxyuridine <=> dUMP. ATP + Deoxyuridine <=> ADP + dUMP (R02099, EC 2.7.1.21). Catalysed by thymidine kinase: E7747_13100.
* Deoxyuridine <=> dUMP. dUMP + H2O <=> Deoxyuridine + Orthophosphate (R02102, EC 3.1.3.5). Catalysed by 5'/3'-nucleotidase: surE; 5'-nucleotidase / UDP-sugar diphosphatase: E7747_08315.
* Deoxyuridine <=> Uracil. Deoxyuridine + Orthophosphate <=> Uracil + 2-Deoxy-D-ribose 1-phosphate (R02484, EC 2.4.2.3, 2.4.2.1). Catalysed by uridine phosphorylase: E7747_06770; purine-nucleoside phosphorylase: E7747_08285.
* (R)-S-Lactoylglutathione <=> Methylglyoxal. (R)-S-Lactoylglutathione <=> Glutathione + Methylglyoxal (R02530, EC 4.4.1.5). Catalysed by lactoylglutathione lyase: E7747_02055.
* beta-D-Fructose 6-phosphate <=> alpha-D-Glucose 6-phosphate. alpha-D-Glucose 6-phosphate <=> beta-D-Fructose 6-phosphate (R02740, EC 5.3.1.9). Catalysed by glucose-6-phosphate isomerase: E7747_09845.
* 2-Deoxy-D-ribose 5-phosphate <=> D-Glyceraldehyde 3-phosphate. 2-Deoxy-D-ribose 5-phosphate <=> D-Glyceraldehyde 3-phosphate + Acetaldehyde (R01066, EC 4.1.2.4). Catalysed by deoxyribose-phosphate aldolase: deoC (E7747_07165).
* 3-Oxoacyl-[acyl-carrier protein] <=> (3R)-3-Hydroxyacyl-[acyl-carrier protein]. (3R)-3-Hydroxyacyl-[acyl-carrier protein] + NADP+ <=> 3-Oxoacyl-[acyl-carrier protein] + NADPH + H+ (R02767, EC 1.1.1.100). Catalysed by 3-oxoacyl-[acyl-carrier protein] reductase: fabG.
* (3R)-3-Hydroxyacyl-[acyl-carrier protein] <=> trans-2,3-Dehydroacyl-[acyl-carrier protein]. (3R)-3-Hydroxyacyl-[acyl-carrier protein] <=> trans-2,3-Dehydroacyl-[acyl-carrier protein] + H2O (R10208, EC 4.2.1.59). Catalysed by UDP-3-O-[3-hydroxymyristoyl] N-acetylglucosamine deacetylase / 3-hydroxyacyl-[acyl-carrier-protein] dehydratase: E7747_03855.
* UDP-N-acetylmuramoyl-L-alanine <=> UDP-N-acetylmuramoyl-L-alanyl-D-glutamate. ATP + UDP-N-acetylmuramoyl-L-alanine + D-Glutamate <=> ADP + Orthophosphate + UDP-N-acetylmuramoyl-L-alanyl-D-glutamate (R02783, EC 6.3.2.9). Catalysed by UDP-N-acetylmuramoylalanine--D-glutamate ligase: murD (E7747_06045).
* UDP-N-acetylmuramoyl-L-alanyl-gamma-D-glutamyl-L-lysine <=> UDPMurNAc(oyl-L-Ala-D-gamma-Glu-L-Lys-D-Ala-D-Ala). ATP + UDP-N-acetylmuramoyl-L-alanyl-gamma-D-glutamyl-L-lysine + D-Alanyl-D-alanine <=> ADP + Orthophosphate + UDPMurNAc(oyl-L-Ala-D-gamma-Glu-L-Lys-D-Ala-D-Ala) (R04573, EC 6.3.2.10). Catalysed by Alr-MurF fusion protein: E7747_00240; UDP-N-acetylmuramoyl-tripeptide--D-alanyl-D-alanine ligase: E7747_13595.
* MurAc(oyl-L-Ala-D-gamma-Glu-L-Lys-D-Ala-D-Ala)-diphospho-undecaprenol <=> Undecaprenyl-diphospho-N-acetylmuramoyl-(N-acetylglucosamine)-L-alanyl-gamma-D-glutamyl-L-lysyl-D-alanyl-D-alanine. MurAc(oyl-L-Ala-D-gamma-Glu-L-Lys-D-Ala-D-Ala)-diphospho-undecaprenol + UDP-N-acetyl-alpha-D-glucosamine <=> Undecaprenyl-diphospho-N-acetylmuramoyl-(N-acetylglucosamine)-L-alanyl-gamma-D-glutamyl-L-lysyl-D-alanyl-D-alanine + UDP (R05662, EC 2.4.1.227). Catalysed by UDP-N-acetylglucosamine--N-acetylmuramyl-(pentapeptide) pyrophosphoryl-undecaprenol N-acetylglucosamine transferase: murG.
* XTP <=> Xanthosine 5'-phosphate. XTP + H2O <=> Xanthosine 5'-phosphate + Diphosphate (R02720, EC 3.6.1.66). Catalysed by XTP/dITP diphosphohydrolase: E7747_06015.
* Pantetheine <=> Pantetheine 4'-phosphate. ATP + Pantetheine <=> ADP + Pantetheine 4'-phosphate (R02971, EC 2.7.1.33). Catalysed by type III pantothenate kinase: E7747_07490.
* UDP-N-acetylmuramoyl-L-alanine <=> UDP-N-acetylmuramate. ATP + UDP-N-acetylmuramate + L-Alanine <=> ADP + Orthophosphate + UDP-N-acetylmuramoyl-L-alanine (R03193, EC 6.3.2.8). Catalysed by UDP-N-acetylmuramate--alanine ligase: E7747_06060.
* 2',3'-Cyclic AMP <=> 3'-AMP. 2',3'-Cyclic AMP + H2O <=> 3'-AMP (R03537, EC 3.1.4.16). Catalysed by 2',3'-cyclic-nucleotide 2'-phosphodiesterase / 3'-nucleotidase: E7747_13110.
* 3'-AMP <=> Adenosine. 3'-AMP + H2O <=> Adenosine + Orthophosphate (R01562, EC 3.1.3.6). Catalysed by 2',3'-cyclic-nucleotide 2'-phosphodiesterase / 3'-nucleotidase: E7747_13110; 5'/3'-nucleotidase: surE.
* 2',3'-Cyclic UMP <=> 3'-UMP. 2',3'-Cyclic UMP + H2O <=> 3'-UMP (R03538, EC 3.1.4.16). Catalysed by 2',3'-cyclic-nucleotide 2'-phosphodiesterase / 3'-nucleotidase: E7747_13110.
* 3'-UMP <=> Uridine. 3'-UMP + H2O <=> Uridine + Orthophosphate (R01877, EC 3.1.3.6). Catalysed by 2',3'-cyclic-nucleotide 2'-phosphodiesterase / 3'-nucleotidase: E7747_13110; 5'/3'-nucleotidase: surE.
* Carbamate <=> Carbamoyl phosphate. ATP + Carbamate <=> ADP + Carbamoyl phosphate (R01395, EC 6.3.5.5). Catalysed by carbamoyl-phosphate synthase large subunit: carB, E7747_10470; carbamoyl-phosphate synthase small subunit: E7747_02700.
* D-Allose 6-phosphate <=> D-Allulose 6-phosphate (R09030, EC 5.3.1.6). Catalysed by ribose 5-phosphate isomerase B: E7747_00095.
* L-Selenocysteine <=> L-Alanine + Hydrogen selenide. L-Selenocysteine + Reduced acceptor <=> Hydrogen selenide + L-Alanine + Acceptor (R03599, EC 4.4.1.16). Catalysed by cysteine desulfurase / selenocysteine lyase: E7747_02530.
* Linoleate <=> Phosphatidylcholine. Phosphatidylcholine + H2O <=> 1-Acyl-sn-glycero-3-phosphocholine + Linoleate (R07064, EC 3.1.1.4). Catalysed by phospholipase A1/A2: E7747_07190.
* Glutaminyl-tRNA <=> L-Glutamine. ATP + L-Glutamine + tRNA(Gln) <=> AMP + Diphosphate + Glutaminyl-tRNA (R03652, EC 6.1.1.18). Catalysed by glutaminyl-tRNA synthetase: E7747_08795.
* 2',3'-Cyclic CMP <=> 3'-CMP. 2',3'-Cyclic CMP + H2O <=> 3'-CMP (R03929, EC 3.1.4.16). Catalysed by 2',3'-cyclic-nucleotide 2'-phosphodiesterase / 3'-nucleotidase: E7747_13110.
* 3'-CMP <=> Cytidine. 3'-CMP + H2O <=> Cytidine + Orthophosphate (R02370, EC 3.1.3.6). Catalysed by 2',3'-cyclic-nucleotide 2'-phosphodiesterase / 3'-nucleotidase: E7747_13110; 5'/3'-nucleotidase: surE.
* L-Selenocystathionine <=> Selenohomocysteine. L-Selenocystathionine + H2O <=> Selenohomocysteine + Ammonia + Pyruvate (R04941, EC 4.4.1.13). Catalysed by cysteine-S-conjugate beta-lyase: E7747_06825.
* L-Selenomethionine <=> Selenomethionyl-tRNA(Met). ATP + L-Selenomethionine + tRNA(Met) <=> AMP + Diphosphate + Selenomethionyl-tRNA(Met) (R04773, EC 6.1.1.10). Catalysed by methionyl-tRNA synthetase: metG (E7747_02365).
* 2',3'-Cyclic GMP <=> Guanosine 3'-phosphate. 2',3'-Cyclic GMP + H2O <=> Guanosine 3'-phosphate (R05135, EC 3.1.4.16). Catalysed by 2',3'-cyclic-nucleotide 2'-phosphodiesterase / 3'-nucleotidase: E7747_13110.
* Guanosine 3'-phosphate <=> Guanosine. Guanosine 3'-phosphate + H2O <=> Guanosine + Orthophosphate (R02148, EC 3.1.3.6). Catalysed by 2',3'-cyclic-nucleotide 2'-phosphodiesterase / 3'-nucleotidase: E7747_13110; 5'/3'-nucleotidase: surE.
* trans-3-Chloroallyl aldehyde <=> trans-3-Chloro-2-propene-1-ol. trans-3-Chloro-2-propene-1-ol + NAD+ <=> trans-3-Chloroallyl aldehyde + NADH + H+ (R05233, EC 1.1.1.1). Catalysed by alcohol dehydrogenase: E7747_15670.
* cis-3-Chloroallyl aldehyde <=> cis-3-Chloro-2-propene-1-ol. cis-3-Chloro-2-propene-1-ol + NAD+ <=> cis-3-Chloroallyl aldehyde + NADH + H+ (R05234, EC 1.1.1.1). Catalysed by alcohol dehydrogenase: E7747_15670.
* 1-(1-Alkenyl)-sn-glycero-3-phosphoethanolamine <=> O-1-Alk-1-enyl-2-acyl-sn-glycero-3-phosphoethanolamine. O-1-Alk-1-enyl-2-acyl-sn-glycero-3-phosphoethanolamine + H2O <=> 1-(1-Alkenyl)-sn-glycero-3-phosphoethanolamine + Carboxylate (R07379, EC 3.1.1.4). Catalysed by phospholipase A1/A2: E7747_07190.
* (R)-Lipoate <=> Lipoyl-AMP. ATP + (R)-Lipoate <=> Diphosphate + Lipoyl-AMP (R07770, EC 6.3.1.20). Catalysed by lipoate---protein ligase: E7747_13395.
* Linamarin <=> Acetone cyanohydrin. Linamarin + H2O <=> Acetone cyanohydrin + beta-D-Glucose (R10040, EC 3.2.1.21). Catalysed by beta-glucosidase: E7747_08585.
* (S)-2-Aminobutanoate <=> 2-Oxobutanoate. (S)-2-Aminobutanoate + 2-Oxoglutarate <=> 2-Oxobutanoate + L-Glutamate (R10991, EC 2.6.1.42). Catalysed by branched-chain amino acid aminotransferase: E7747_08640.
* (R)-Lipoate <=> Enzyme N6-(lipoyl)lysine. ATP + (R)-Lipoate + [Lipoyl-carrier protein]-L-lysine <=> Protein N6-(lipoyl)lysine + AMP + Diphosphate (R11143, EC 6.3.1.20). Catalysed by lipoate---protein ligase: E7747_13395.
* H. pylori KDO2-lipid IVA <=> Stearoyl-KDO2-lipid IVA. Octadecanoyl-[acyl-carrier protein] + H. pylori KDO2-lipid IVA <=> Stearoyl-KDO2-lipid IVA + Acyl-carrier protein (R12193, EC 2.3.1.-). Catalysed by Kdo2-lipid IVA lauroyltransferase/acyltransferase: E7747_15775.
* (R)-Lipoate <=> Lipoylprotein. ATP + (R)-Lipoate + Glycine cleavage system H <=> Lipoylprotein + AMP + Diphosphate (R12433, EC 6.3.1.20). Catalysed by lipoate---protein ligase: E7747_13395.
* Dihydrolipoate <=> Dihydrolipoyl-AMP. ATP + Dihydrolipoate <=> Dihydrolipoyl-AMP + Diphosphate (R12434). Catalysed by lipoate---protein ligase: E7747_13395.
* Daidzin <=> Daidzein. Daidzin + H2O <=> Daidzein + beta-D-Glucose (R13051, EC 3.2.1.21). Catalysed by beta-glucosidase: E7747_08585.

Other genes on the map
* atpB (E7747_04920): F0F1 ATP synthase subunit A [K02108]
* E7747_04910: ATP synthase F0 subunit B [K02109]
* atpE (E7747_04915): ATP synthase F0 subunit C [K02110]
* E7747_04900: F0F1 ATP synthase subunit alpha [K02111; EC 7.1.2.2, 7.2.2.1]
* E7747_04930: F0F1 ATP synthase subunit beta [K02112; EC 7.1.2.2, 7.2.2.1]
* E7747_04905: F0F1 ATP synthase subunit delta [K02113]
* atpC (E7747_04925): ATP synthase F1 subunit epsilon [K02114]
* atpG (E7747_04895): ATP synthase F1 subunit gamma [K02115]
* E7747_06030: PASTA domain-containing protein [K03587; EC 3.4.16.4]
* E7747_13895: NAD(P)/FAD-dependent oxidoreductase [K03885; EC 1.6.5.9]
* E7747_01595: penicillin-binding protein [K05366; EC 2.4.99.28, 3.4.16.4]
* mrdA (E7747_13830): penicillin-binding protein 2 [K05515; EC 3.4.16.4]
* dacB (E7747_10510): D-alanyl-D-alanine carboxypeptidase/D-alanyl-D-alanine-endopeptidase [K07259; EC 3.4.16.4, 3.4.21.-]

Modules complete in this genome
* Valine/isoleucine biosynthesis, pyruvate => valine / 2-oxobutanoate => isoleucine (M00019)
* Serine biosynthesis, glycerate-3P => serine (M00020)
* Cysteine biosynthesis, serine => cysteine (M00021)
* Adenine ribonucleotide biosynthesis, IMP => ADP,ATP (M00049)
* De novo pyrimidine biosynthesis, glutamine (+ PRPP) => UMP (M00051)
* Pyrimidine ribonucleotide biosynthesis, UMP => UDP/UTP,CDP/CTP (M00052)
* beta-Oxidation, acyl-CoA synthesis (M00086)
* PRPP biosynthesis, ribose-5P => PRPP (M00005)
* Proline biosynthesis, glutamate => proline (M00015)
* Coenzyme A biosynthesis, pantothenate => CoA (M00120)
* Isoleucine biosynthesis, pyruvate => 2-oxobutanoate (M00535)
* Isoleucine biosynthesis, threonine => 2-oxobutanoate => isoleucine (M00570)
* F-type ATPase, prokaryotes and chloroplasts (M00157)
* Leucine biosynthesis, 2-oxoisovalerate => 2-oxoisocaproate (M00432)
* Pyruvate oxidation, pyruvate => acetyl-CoA (M00307)
* Phosphatidylethanolamine (PE) biosynthesis, PA => PS => PE (M00093)
* CAM (Crassulacean acid metabolism), light (M00169)
* Glycogen degradation, glycogen => glucose-6P (M00855)
* dTDP-L-Rha biosynthesis, Glc-1P => dTDP-L-Rha (M00793)
* GDP-L-Fuc biosynthesis, GDP-Man => GDP-L-Fuc (M01016)
* UDP-GlcA/GalA biosynthesis, UDP-Glc => UDP-GlcA => UDP-GalA (M00999)
* GDP-Man biosynthesis, Fru-6P => GDP-Man (M01000)

Related pathways
* Glycolysis / Gluconeogenesis; Citrate cycle (TCA cycle); Pentose phosphate pathway; Pentose and glucuronate interconversions; Fructose and mannose metabolism; Galactose metabolism; Ascorbate and aldarate metabolism; Fatty acid biosynthesis; Fatty acid degradation; Ubiquinone and other terpenoid-quinone biosynthesis; Oxidative phosphorylation; Arginine biosynthesis; Purine metabolism; Pyrimidine metabolism; Alanine, aspartate and glutamate metabolism; Glycine, serine and threonine metabolism; Monobactam biosynthesis; Cysteine and methionine metabolism; Valine, leucine and isoleucine degradation; Valine, leucine and isoleucine biosynthesis; Lysine biosynthesis; Arginine and proline metabolism; Carbapenem biosynthesis; Histidine metabolism; Tyrosine metabolism; Benzoate degradation; Phenylalanine, tyrosine and tryptophan biosynthesis; beta-Alanine metabolism; Taurine and hypotaurine metabolism; Selenocompound metabolism; Cyanoamino acid metabolism; D-Amino acid metabolism; Glutathione metabolism; Starch and sucrose metabolism; Other glycan degradation; Amino sugar and nucleotide sugar metabolism; Streptomycin biosynthesis; Polyketide sugar unit biosynthesis; Acarbose and validamycin biosynthesis; Lipopolysaccharide biosynthesis; O-Antigen nucleotide sugar biosynthesis; Exopolysaccharide biosynthesis; Peptidoglycan biosynthesis; Teichoic acid biosynthesis; Inositol phosphate metabolism; Glycerophospholipid metabolism; Ether lipid metabolism; alpha-Linolenic acid metabolism; Pyruvate metabolism; Chloroalkane and chloroalkene degradation; Naphthalene degradation; Glyoxylate and dicarboxylate metabolism; Propanoate metabolism; Butanoate metabolism; C5-Branched dibasic acid metabolism; One carbon pool by folate; Methane metabolism; Carbon fixation by Calvin cycle; Other carbon fixation pathways; Thiamine metabolism; Riboflavin metabolism; Vitamin B6 metabolism; Nicotinate and nicotinamide metabolism; Pantothenate and CoA biosynthesis; Biotin metabolism; Lipoic acid metabolism; Folate biosynthesis; Porphyrin metabolism; Terpenoid backbone biosynthesis; Nitrogen metabolism; Sulfur metabolism; Degradation of flavonoids; Biosynthesis of various plant secondary metabolites
